One subsystem of AGORA2 Bacillus thuringiensis serovar pulsiensis BGSC 4CC1, a genome-scale metabolic model of Bacillus thuringiensis serovar pulsiensis BGSC 4CC1, version 2.01: 190 reactions and 35 genes (part 2 of 2).

96. anteisoheptadecanoyl-UDP-glucosyltransferase (diglucosyl)
   Monoglucosyl-1,2 dianteisoheptadecanoylglycerol + UDPglucose ⇌ Diglucosyl-1,2 dianteisoheptadecanoylglycerol + H+ + UDP  (cytosol)
   Genes: BTHUR0012_RS02400
   MetaNetX MNXR80520

97. anteisoheptadecanoyl-Diacylglycerol kinase, EC 2.7.1.107
   1,2-Dianteisoheptadecanoyl-sn-glycerol + ATP → ADP + H+ + 1,2-dianteisoheptadecanoyl-sn-glycerol 3-phosphate (14-methyl-hexadecanoyl, anteiso-C17)  (cytosol)
   Genes: BTHUR0012_RS20950
   MetaNetX MNXR28711

98. isotetradecanoyl-glycerol-3-phosphate O-acyltransferase, EC 2.3.1.15
   Glycerol 3-phosphate + H+ + fa1coa,Iso-C14:0 CoA Isotetradecanoyl-CoA → 1-isotetradecanoyl-sn-glycerol 3-phosphate (12-methyl-tridecanoyl, iso-C14) + CoA  (cytosol)
   Genes: BTHUR0012_RS19340 and BTHUR0012_RS17530
   MetaNetX MNXR28664

99. isotetradecanoyl-1-acylglycerol-3-phosphate O-acyltransferase, EC 2.3.1.51
   1-isotetradecanoyl-sn-glycerol 3-phosphate (12-methyl-tridecanoyl, iso-C14) + fa1coa,Iso-C14:0 CoA Isotetradecanoyl-CoA → CoA + H+ + 1,2-diisotetradecanoyl-sn-glycerol 3-phosphate (12-methyl-tridecanoyl, iso-C14)  (cytosol)
   Genes: BTHUR0012_RS10745 or BTHUR0012_RS01045
   MetaNetX MNXR28673

100. isotetradecanoyl-phosphatidate cytidylyltransferase, EC 2.7.7.41
   CTP + H+ + 1,2-diisotetradecanoyl-sn-glycerol 3-phosphate (12-methyl-tridecanoyl, iso-C14) → CDP-1,2-diisotetradecanoylglycerol (12-methyl-tridecanoyl, iso-C14) + Diphosphate  (cytosol)
   Genes: BTHUR0012_RS19495
   MetaNetX MNXR80503

101. isotetradecanoyl-CDPdiacylglycerolsn-glycerol-3-phosphate 3-phosphatidyltransferase, EC 2.7.8.5
   CDP-1,2-diisotetradecanoylglycerol (12-methyl-tridecanoyl, iso-C14) + Glycerol 3-phosphate → CMP + H+ + Phosphatidylglycerophosphate (12-methyltridecanoyl, iso-C14)  (cytosol)
   Genes: BTHUR0012_RS18560
   MetaNetX MNXR28718

102. isotetradecanoyl-Phosphatidylglycerophosphate phosphohydrolase, EC 3.1.3.27
   H2O + Phosphatidylglycerophosphate (12-methyltridecanoyl, iso-C14) → Phosphatidylglycerol (12-methyltridecanoyl, iso-C14) + phosphate  (cytosol)
   Genes: BTHUR0012_RS23485 or BTHUR0012_RS06325 or BTHUR0012_RS11075
   MetaNetX MNXR28724

103. isotetradecanoyl-CDPdiacylglycerol-serine O-phosphatidyltransferase, EC 2.7.8.8
   CDP-1,2-diisotetradecanoylglycerol (12-methyl-tridecanoyl, iso-C14) + L-serine → CMP + H+ + Phosphatidylserine (12-methyl-tridecanoyl, iso-C14)  (cytosol)
   Genes: BTHUR0012_RS06975 or BTHUR0012_RS04705
   MetaNetX MNXR28685

104. isotetradecanoyl-phosphatidylserine decarboxylase, EC 4.1.1.65
   H+ + Phosphatidylserine (12-methyl-tridecanoyl, iso-C14) → CO2 + Phosphatidylethanolamine (12-methyl-tridecanoyl, iso-C14)  (cytosol)
   Genes: BTHUR0012_RS21295
   MetaNetX MNXR28691

105. isopentadecanoyl-glycerol-3-phosphate O-acyltransferase, EC 2.3.1.15
   Glycerol 3-phosphate + H+ + fa3coa,Iso-C15:0 CoA Isopentadecanoyl-CoA → 1-isopentadecanoyl-sn-glycerol 3-phosphate (13-methyl-tetradecanoyl, iso-C15) + CoA  (cytosol)
   Genes: BTHUR0012_RS19340 and BTHUR0012_RS17530
   MetaNetX MNXR28665

106. isopentadecanoyl-1-acylglycerol-3-phosphate O-acyltransferase, EC 2.3.1.51
   1-isopentadecanoyl-sn-glycerol 3-phosphate (13-methyl-tetradecanoyl, iso-C15) + fa3coa,Iso-C15:0 CoA Isopentadecanoyl-CoA → CoA + H+ + 1,2-diisopentadecanoyl-sn-glycerol 3-phosphate (13-methyl-tetradecanoyl, iso-C15)  (cytosol)
   Genes: BTHUR0012_RS01045 or BTHUR0012_RS10745
   MetaNetX MNXR28674

107. isopentadecanoyl-phosphatidate cytidylyltransferase, EC 2.7.7.41
   CTP + H+ + 1,2-diisopentadecanoyl-sn-glycerol 3-phosphate (13-methyl-tetradecanoyl, iso-C15) → CDP-1,2-diisopentadecanoylglycerol (13-methyl-tetradecanoyl, iso-C15) + Diphosphate  (cytosol)
   Genes: BTHUR0012_RS19495
   MetaNetX MNXR80504

108. isopentadecanoyl-CDPdiacylglycerolsn-glycerol-3-phosphate 3-phosphatidyltransferase, EC 2.7.8.5
   CDP-1,2-diisopentadecanoylglycerol (13-methyl-tetradecanoyl, iso-C15) + Glycerol 3-phosphate → CMP + H+ + Phosphatidylglycerophosphate (13-methyltetradecanoyl, iso-C15)  (cytosol)
   Genes: BTHUR0012_RS18560
   MetaNetX MNXR28719

109. isopentadecanoyl-Phosphatidylglycerophosphate phosphohydrolase, EC 3.1.3.27
   H2O + Phosphatidylglycerophosphate (13-methyltetradecanoyl, iso-C15) → Phosphatidylglycerol (13-methyltetradecanoyl, iso-C15) + phosphate  (cytosol)
   Genes: BTHUR0012_RS11075 or BTHUR0012_RS06325 or BTHUR0012_RS23485
   MetaNetX MNXR28725

110. isopentadecanoyl-CDPdiacylglycerol-serine O-phosphatidyltransferase, EC 2.7.8.8
   CDP-1,2-diisopentadecanoylglycerol (13-methyl-tetradecanoyl, iso-C15) + L-serine → CMP + H+ + Phosphatidylserine (13-methyl-tetradecanoyl, iso-C15)  (cytosol)
   Genes: BTHUR0012_RS06975 or BTHUR0012_RS04705
   MetaNetX MNXR28686

111. isopentadecanoyl-phosphatidylserine decarboxylase, EC 4.1.1.65
   H+ + Phosphatidylserine (13-methyl-tetradecanoyl, iso-C15) → CO2 + Phosphatidylethanolamine (13-methyl-tetradecanoyl, iso-C15)  (cytosol)
   Genes: BTHUR0012_RS21295
   MetaNetX MNXR28692

112. isohexadecanoyl-glycerol-3-phosphate O-acyltransferase, EC 2.3.1.15
   Glycerol 3-phosphate + H+ + fa6coa,Iso-C16:0 CoA Isohexadecanoyl-CoA → 1-isohexadecanoyl-sn-glycerol 3-phosphate (14-methyl-pentadecanoyl, iso-C16) + CoA  (cytosol)
   Genes: BTHUR0012_RS17530 and BTHUR0012_RS19340
   MetaNetX MNXR28667

113. isohexadecanoyl-1-acylglycerol-3-phosphate O-acyltransferase, EC 2.3.1.51
   1-isohexadecanoyl-sn-glycerol 3-phosphate (14-methyl-pentadecanoyl, iso-C16) + fa6coa,Iso-C16:0 CoA Isohexadecanoyl-CoA → CoA + H+ + 1,2-diisohexadecanoyl-sn-glycerol 3-phosphate (14-methyl-pentadecanoyl, iso-C16)  (cytosol)
   Genes: BTHUR0012_RS01045 or BTHUR0012_RS10745
   MetaNetX MNXR28676

114. isohexadecanoyl-phosphatidate cytidylyltransferase, EC 2.7.7.41
   CTP + H+ + 1,2-diisohexadecanoyl-sn-glycerol 3-phosphate (14-methyl-pentadecanoyl, iso-C16) → CDP-1,2-diisohexadecanoylglycerol (14-methyl-pentadecanoyl, iso-C16) + Diphosphate  (cytosol)
   Genes: BTHUR0012_RS19495
   MetaNetX MNXR80506

115. isohexadecanoyl-CDPdiacylglycerolsn-glycerol-3-phosphate 3-phosphatidyltransferase, EC 2.7.8.5
   CDP-1,2-diisohexadecanoylglycerol (14-methyl-pentadecanoyl, iso-C16) + Glycerol 3-phosphate → CMP + H+ + Phosphatidylglycerophosphate (14-methylpentadecanoyl, iso-C16)  (cytosol)
   Genes: BTHUR0012_RS18560
   MetaNetX MNXR28721

116. isohexadecanoyl-Phosphatidylglycerophosphate phosphohydrolase, EC 3.1.3.27
   H2O + Phosphatidylglycerophosphate (14-methylpentadecanoyl, iso-C16) → Phosphatidylglycerol (14-methylpentadecanoyl, iso-C16) + phosphate  (cytosol)
   Genes: BTHUR0012_RS06325 or BTHUR0012_RS23485 or BTHUR0012_RS11075
   MetaNetX MNXR28727

117. isohexadecanoyl-CDPdiacylglycerol-serine O-phosphatidyltransferase, EC 2.7.8.8
   CDP-1,2-diisohexadecanoylglycerol (14-methyl-pentadecanoyl, iso-C16) + L-serine → CMP + H+ + Phosphatidylserine (14-methyl-pentadecanoyl, iso-C16)  (cytosol)
   Genes: BTHUR0012_RS04705 or BTHUR0012_RS06975
   MetaNetX MNXR28688

118. isohexadecanoyl-phosphatidylserine decarboxylase, EC 4.1.1.65
   H+ + Phosphatidylserine (14-methyl-pentadecanoyl, iso-C16) → CO2 + Phosphatidylethanolamine (14-methyl-pentadecanoyl, iso-C16)  (cytosol)
   Genes: BTHUR0012_RS21295
   MetaNetX MNXR28694

119. isoheptadecanoyl-glycerol-3-phosphate O-acyltransferase, EC 2.3.1.15
   Glycerol 3-phosphate + fa11coa, Iso-C17:0 CoA Isoheptadecanoyl-CoA → 1-isoheptadecanoyl-sn-glycerol 3-phosphate (15-methyl-hexadecanoyl, iso-C17) + CoA  (cytosol)
   Genes: BTHUR0012_RS17530 and BTHUR0012_RS19340
   MetaNetX MNXR28662

120. isoheptadecanoyl-1-acylglycerol-3-phosphate O-acyltransferase, EC 2.3.1.51
   1-isoheptadecanoyl-sn-glycerol 3-phosphate (15-methyl-hexadecanoyl, iso-C17) + fa11coa, Iso-C17:0 CoA Isoheptadecanoyl-CoA → CoA + 1,2-diisoheptadecanoyl-sn-glycerol 3-phosphate (15-methyl-hexadecanoyl, iso-C17)  (cytosol)
   Genes: BTHUR0012_RS10745 or BTHUR0012_RS01045
   MetaNetX MNXR28672

121. isoheptadecanoyl-phosphatidate cytidylyltransferase, EC 2.7.7.41
   CTP + H+ + 1,2-diisoheptadecanoyl-sn-glycerol 3-phosphate (15-methyl-hexadecanoyl, iso-C17) → CDP-1,2-diisoheptadecanoylglycerol (15-methyl-hexadecanoyl, iso-C17) + Diphosphate  (cytosol)
   Genes: BTHUR0012_RS19495
   MetaNetX MNXR80501

122. isoheptadecanoyl-CDPdiacylglycerolsn-glycerol-3-phosphate 3-phosphatidyltransferase, EC 2.7.8.5
   CDP-1,2-diisoheptadecanoylglycerol (15-methyl-hexadecanoyl, iso-C17) + Glycerol 3-phosphate → CMP + H+ + Phosphatidylglycerophosphate (15-methyl-hexadecanoyl, iso-C17)  (cytosol)
   Genes: BTHUR0012_RS18560
   MetaNetX MNXR28716

123. isoheptadecanoyl-Phosphatidylglycerophosphate phosphohydrolase, EC 3.1.3.27
   H2O + Phosphatidylglycerophosphate (15-methyl-hexadecanoyl, iso-C17) → Phosphatidylglycerol (15-methyl-hexadecanoyl, iso-C17) + phosphate  (cytosol)
   Genes: BTHUR0012_RS23485 or BTHUR0012_RS06325 or BTHUR0012_RS11075
   MetaNetX MNXR28722

124. isoheptadecanoyl-CDPdiacylglycerol-serine O-phosphatidyltransferase, EC 2.7.8.8
   CDP-1,2-diisoheptadecanoylglycerol (15-methyl-hexadecanoyl, iso-C17) + L-serine → CMP + H+ + Phosphatidylserine (15-methyl-hexadecanoyl, iso-C17)  (cytosol)
   Genes: BTHUR0012_RS06975 or BTHUR0012_RS04705
   MetaNetX MNXR28683

125. isoheptadecanoyl-phosphatidylserine decarboxylase, EC 4.1.1.65
   H+ + Phosphatidylserine (15-methyl-hexadecanoyl, iso-C17) → CO2 + Phosphatidylethanolamine (15-methyl-hexadecanoyl, iso-C17)  (cytosol)
   Genes: BTHUR0012_RS21295
   MetaNetX MNXR28689

126. isoheptadecanoyl-phosphatidic acid phosphatase, EC 3.1.3.4
   H2O + 1,2-diisoheptadecanoyl-sn-glycerol 3-phosphate (15-methyl-hexadecanoyl, iso-C17) → 1,2-Diisoheptadecanoyl-sn-glycerol + phosphate  (cytosol)
   MetaNetX MNXR28695

127. isoheptadecanoyl-Diacylglycerol kinase, EC 2.7.1.107
   1,2-Diisoheptadecanoyl-sn-glycerol + ATP → ADP + H+ + 1,2-diisoheptadecanoyl-sn-glycerol 3-phosphate (15-methyl-hexadecanoyl, iso-C17)  (cytosol)
   Genes: BTHUR0012_RS20950
   MetaNetX MNXR28710

128. glycerol-3-phosphate cytidylyltransferase, EC 2.7.7.39
   CTP + Glycerol 3-phosphate + H+ → CDPglycerol + Diphosphate  (cytosol)
   Genes: BTHUR0012_RS25800
   MetaNetX MNXR99874

129. Glycerol-3-Phosphate Dehydrogenase (NAD), EC 1.1.1.94
   Glycerol 3-phosphate + NAD+ ⇌ Dihydroxyacetone phosphate + H+ + NADH  (cytosol)
   MetaNetX MNXR2438

130. Alkaline Phosphatase, EC 3.1.3.1
   Dihydroxyacetone phosphate + H2O → glycerone + phosphate  (cytosol)
   Genes: BTHUR0012_RS14695 or BTHUR0012_RS21255
   MetaNetX MNXR662

131. dihydroxyacetone kinase, EC 2.7.1.29
   ATP + glycerone → ADP + Dihydroxyacetone phosphate + H+  (cytosol)
   Genes: BTHUR0012_RS31260
   MetaNetX MNXR1537

132. glycerol-3-phosphate dehydrogenase (ubiquinone-8), EC 1.1.99.5
   Glycerol 3-phosphate + Ubiquinone-8 → Dihydroxyacetone phosphate + Ubiquinol-8  (cytosol)
   Genes: BTHUR0012_RS05090
   MetaNetX MNXR69074

133. glycerol-3-phosphate dehydrogenase (menaquinone-8), EC 1.1.99.5
   Glycerol 3-phosphate + Menaquinone 8 → Dihydroxyacetone phosphate + Menaquinol 8  (cytosol)
   Genes: BTHUR0012_RS05090
   MetaNetX MNXR26706

134. glycerol-3-phosphate dehydrogenase (demethylmenaquinone-8), EC 1.1.99.5
   2-Demethylmenaquinone 8 + Glycerol 3-phosphate → 2-Demethylmenaquinol 8 + Dihydroxyacetone phosphate  (cytosol)
   Genes: BTHUR0012_RS05090
   MetaNetX MNXR69075

135. glycerol 3 phosphate dehydrogenase FAD irreversible
   FAD + Glycerol 3-phosphate → Dihydroxyacetone phosphate + FADH2  (cytosol)
   Genes: BTHUR0012_RS05090

136. Phosphatidylserine syntase (n-C14:0), EC 2.7.8.8
   CDP-1,2-ditetradecanoylglycerol + L-serine → CMP + H+ + phosphatidylserine (ditetradecanoyl, n-C14:0)  (cytosol)
   Genes: BTHUR0012_RS04705 or BTHUR0012_RS06975
   MetaNetX MNXR69813

137. Phosphatidylserine decarboxylase (n-C14:0), EC 4.1.1.65
   H+ + phosphatidylserine (ditetradecanoyl, n-C14:0) → CO2 + phosphatidylethanolamine (ditetradecanoyl, n-C14:0)  (cytosol)
   Genes: BTHUR0012_RS21295
   MetaNetX MNXR69802

138. anteisopentadecanoyl-UDP-glucosyltransferase (monoglucosyl)
   1,2-Dianteisopentadecanoyl-sn-glycerol + UDPglucose ⇌ H+ + Monoglucosyl-1,2 dianteisopentadecanoylglycerol + UDP  (cytosol)
   Genes: BTHUR0012_RS02400
   MetaNetX MNXR80532

139. anteisopentadecanoyl-UDP-glucosyltransferase (diglucosyl)
   Monoglucosyl-1,2 dianteisopentadecanoylglycerol + UDPglucose ⇌ Diglucosyl-1,2 dianteisopentadecanoylglycerol + H+ + UDP  (cytosol)
   Genes: BTHUR0012_RS02400
   MetaNetX MNXR80523

140. apolipoprotein N acyl transferase, EC 2.3.1.-
   Acetyl-CoA + H2O + 2,3,4,5-Tetrahydrodipicolinate ⇌ N Acetyl L 2 amino 6 oxopimelate + CoA  (cytosol)
   Genes: 527028.3.5475.peg
   MetaNetX MNXR7835

141. 6-carboxyhexanoate-CoA ligase, EC 6.2.1.14
   ATP + CoA + Pimelate → AMP + Pimeloyl-CoA + Diphosphate  (cytosol)
   MetaNetX MNXR1141

142. diacylglycerol kinase (n-C12:0), EC 2.7.1.107
   1,2-Diacyl-sn-glycerol (didodecanoyl, n-C12:0) + ATP → ADP + H+ + 1,2-didodecanoyl-sn-glycerol 3-phosphate  (cytosol)
   Genes: BTHUR0012_RS20950
   MetaNetX MNXR94179

143. diacylglycerol kinase (n-C14:0), EC 2.7.1.107
   1,2-Diacyl-sn-glycerol (ditetradecanoyl, n-C14:0) + ATP → ADP + H+ + 1,2-ditetradecanoyl-sn-glycerol 3-phosphate  (cytosol)
   Genes: BTHUR0012_RS20950
   MetaNetX MNXR94180

144. diacylglycerol kinase (n-C14:1), EC 2.7.1.107
   1,2-Diacyl-sn-glycerol (ditetradec-7-enoyl, n-C14:1) + ATP → ADP + H+ + 1,2-ditetradec-7-enoyl-sn-glycerol 3-phosphate  (cytosol)
   Genes: BTHUR0012_RS20950
   MetaNetX MNXR94181

145. diacylglycerol kinase (n-C16:0), EC 2.7.1.107
   1,2-Diacyl-sn-glycerol (dihexadecanoyl, n-C16:0) + ATP → ADP + H+ + 1,2-dihexadecanoyl-sn-glycerol 3-phosphate  (cytosol)
   Genes: BTHUR0012_RS20950
   MetaNetX MNXR82117

146. diacylglycerol kinase (n-C16:1), EC 2.7.1.107
   1,2-Diacyl-sn-glycerol (dihexadec-9-enoyl, n-C16:1) + ATP → ADP + H+ + 1,2-dihexadec-9-enoyl-sn-glycerol 3-phosphate  (cytosol)
   Genes: BTHUR0012_RS20950
   MetaNetX MNXR94182

147. diacylglycerol kinase (n-C18:0), EC 2.7.1.107
   1,2-Diacyl-sn-glycerol (dioctadecanoyl, n-C18:0) + ATP → ADP + H+ + 1,2-dioctadecanoyl-sn-glycerol 3-phosphate  (cytosol)
   Genes: BTHUR0012_RS20950
   MetaNetX MNXR94183

148. diacylglycerol kinase (n-C18:1), EC 2.7.1.107
   1,2-Diacyl-sn-glycerol (dioctadec-11-enoyl, n-C18:1) + ATP → ADP + H+ + 1,2-dioctadec-11-enoyl-sn-glycerol 3-phosphate  (cytosol)
   Genes: BTHUR0012_RS20950
   MetaNetX MNXR94184

149. Glycerophosphodiester Phosphodiesterase (Glycerophosphocholine), EC 3.1.4.2, 3.1.4.46
   sn-Glycero-3-phosphocholine + H2O → Choline + Glycerol 3-phosphate + H+  (cytosol)
   Genes: (BTHUR0012_RS26595 or BTHUR0012_RS02895 or BTHUR0012_RS19745 or BTHUR0012_RS31690) or (BTHUR0012_RS18100 or BTHUR0012_RS13570)
   Rhea 16064; KEGG R01030; MetaNetX MNXR100410

150. anteisopentadecanoyl-Diacylglycerol kinase, EC 2.7.1.107
   1,2-Dianteisopentadecanoyl-sn-glycerol + ATP → ADP + H+ + 1,2-dianteisopentadecanoyl-sn-glycerol 3-phosphate (12-methyl-tetradecanoyl, anteiso-C15)  (cytosol)
   Genes: BTHUR0012_RS20950
   MetaNetX MNXR28714

151. isohexadecanoyl-Diacylglycerol kinase, EC 2.7.1.107
   1,2-Diisohexadecanoyl-sn-glycerol + ATP → ADP + H+ + 1,2-diisohexadecanoyl-sn-glycerol 3-phosphate (14-methyl-pentadecanoyl, iso-C16)  (cytosol)
   Genes: BTHUR0012_RS20950
   MetaNetX MNXR28715

152. isopentadecanoyl-Diacylglycerol kinase, EC 2.7.1.107
   1,2-Diisopentadecanoyl-sn-glycerol + ATP → ADP + H+ + 1,2-diisopentadecanoyl-sn-glycerol 3-phosphate (13-methyl-tetradecanoyl, iso-C15)  (cytosol)
   Genes: BTHUR0012_RS20950
   MetaNetX MNXR28713

153. isotetradecanoyl-Diacylglycerol kinase, EC 2.7.1.107
   1,2-Diisotetradecanoyl-sn-glycerol + ATP → ADP + H+ + 1,2-diisotetradecanoyl-sn-glycerol 3-phosphate (12-methyl-tridecanoyl, iso-C14)  (cytosol)
   Genes: BTHUR0012_RS20950
   MetaNetX MNXR28712

154. Lysophospholipase L1 (2-acylglycerophosphoethanolamine, n-C12:0), EC 3.1.1.5
   1-Acyl-sn-glycero-3-phosphoethanolamine (n-C12:0) + H2O → laurate + sn-Glycero-3-phosphoethanolamine + H+  (cytosol)
   Genes: BTHUR0012_RS08960 or BTHUR0012_RS23495
   MetaNetX MNXR94194

155. Glycerophosphodiester phosphodiesterase (Glycerophosphoethanolamine), EC 3.1.4.46
   sn-Glycero-3-phosphoethanolamine + H2O → Ethanolamine + Glycerol 3-phosphate + H+  (cytosol)
   Genes: (BTHUR0012_RS26595 or BTHUR0012_RS31690 or BTHUR0012_RS02895 or BTHUR0012_RS19745) or (BTHUR0012_RS13570 or BTHUR0012_RS18100)
   MetaNetX MNXR2803

156. Lysophospholipase L1 (2-acylglycerophosphoethanolamine, n-C14:0), EC 3.1.1.5
   1-Acyl-sn-glycero-3-phosphoethanolamine (n-C14:0) + H2O → sn-Glycero-3-phosphoethanolamine + H+ + tetradecanoate (n-C14:0)  (cytosol)
   Genes: BTHUR0012_RS08960 or BTHUR0012_RS23495
   MetaNetX MNXR3277

157. Lysophospholipase L1 (2-acylglycerophosphoethanolamine, n-C14:1), EC 3.1.1.5
   1-Acyl-sn-glycero-3-phosphoethanolamine (n-C14:1) + H2O → sn-Glycero-3-phosphoethanolamine + H+ + tetradecenoate (n-C14:1)  (cytosol)
   Genes: BTHUR0012_RS08960 or BTHUR0012_RS23495
   MetaNetX MNXR94195

158. Lysophospholipase L1 (2-acylglycerophosphoethanolamine, n-C16:0), EC 3.1.1.5
   1-Acyl-sn-glycero-3-phosphoethanolamine (n-C16:0) + H2O → sn-Glycero-3-phosphoethanolamine + H+ + Hexadecanoate (n-C16:0)  (cytosol)
   Genes: BTHUR0012_RS23495 or BTHUR0012_RS08960
   MetaNetX MNXR3279

159. Lysophospholipase L1 (2-acylglycerophosphoethanolamine, n-C16:1), EC 3.1.1.5
   1-Acyl-sn-glycero-3-phosphoethanolamine (n-C16:1) + H2O → sn-Glycero-3-phosphoethanolamine + H+ + Hexadecenoate (n-C16:1)  (cytosol)
   Genes: BTHUR0012_RS23495 or BTHUR0012_RS08960
   MetaNetX MNXR94196

160. Lysophospholipase L1 (2-acylglycerophosphoethanolamine, n-C18:0), EC 3.1.1.5
   1-Acyl-sn-glycero-3-phosphoethanolamine (n-C18:0) + H2O → sn-Glycero-3-phosphoethanolamine + H+ + octadecanoate (n-C18:0)  (cytosol)
   Genes: BTHUR0012_RS08960 or BTHUR0012_RS23495
   MetaNetX MNXR80382

161. Lysophospholipase L1 (2-acylglycerophosphoethanolamine, n-C18:1), EC 3.1.1.5
   1-Acyl-sn-glycero-3-phosphoethanolamine (n-C18:1) + H2O → sn-Glycero-3-phosphoethanolamine + H+ + octadecenoate (n-C18:1)  (cytosol)
   Genes: BTHUR0012_RS08960 or BTHUR0012_RS23495
   MetaNetX MNXR80383

162. Lysophospholipase L1 (2-acylglycerophosphoglycerol, n-C12:0), EC 3.1.1.5
   1-Acyl-sn-glycero-3-phosphoglycerol (n-C12:0) + H2O → laurate + Glycerophosphoglycerol + H+  (cytosol)
   Genes: BTHUR0012_RS23495 or BTHUR0012_RS08960
   MetaNetX MNXR94197

163. Glycerophosphodiester phosphodiesterase (Glycerophosphoglycerol), EC 3.1.4.46
   Glycerophosphoglycerol + H2O → Glycerol 3-phosphate + Glycerol + H+  (cytosol)
   Genes: (BTHUR0012_RS26595 or BTHUR0012_RS31690 or BTHUR0012_RS19745 or BTHUR0012_RS02895) or (BTHUR0012_RS13570 or BTHUR0012_RS18100)
   MetaNetX MNXR69183

164. Lysophospholipase L1 (2-acylglycerophosphoglycerol, n-C14:0), EC 3.1.1.5
   1-Acyl-sn-glycero-3-phosphoglycerol (n-C14:0) + H2O → Glycerophosphoglycerol + H+ + tetradecanoate (n-C14:0)  (cytosol)
   Genes: BTHUR0012_RS23495 or BTHUR0012_RS08960
   MetaNetX MNXR94198

165. Lysophospholipase L1 (2-acylglycerophosphoglycerol, n-C14:1), EC 3.1.1.5
   1-Acyl-sn-glycero-3-phosphoglycerol (n-C14:1) + H2O → Glycerophosphoglycerol + H+ + tetradecenoate (n-C14:1)  (cytosol)
   Genes: BTHUR0012_RS08960 or BTHUR0012_RS23495
   MetaNetX MNXR94199

166. Lysophospholipase L1 (2-acylglycerophosphoglycerol, n-C16:0), EC 3.1.1.5
   1-Acyl-sn-glycero-3-phosphoglycerol (n-C16:0) + H2O → Glycerophosphoglycerol + H+ + Hexadecanoate (n-C16:0)  (cytosol)
   Genes: BTHUR0012_RS08960 or BTHUR0012_RS23495
   MetaNetX MNXR94200

167. Lysophospholipase L1 (2-acylglycerophosphoglycerol, n-C16:1), EC 3.1.1.5
   1-Acyl-sn-glycero-3-phosphoglycerol (n-C16:1) + H2O → Glycerophosphoglycerol + H+ + Hexadecenoate (n-C16:1)  (cytosol)
   Genes: BTHUR0012_RS08960 or BTHUR0012_RS23495
   MetaNetX MNXR94201

168. Lysophospholipase L1 (2-acylglycerophosphoglycerol, n-C18:0), EC 3.1.1.5
   1-Acyl-sn-glycero-3-phosphoglycerol (n-C18:0) + H2O → Glycerophosphoglycerol + H+ + octadecanoate (n-C18:0)  (cytosol)
   Genes: BTHUR0012_RS23495 or BTHUR0012_RS08960
   MetaNetX MNXR94202

169. Lysophospholipase L1 (2-acylglycerophosphoglycerol, n-C18:1), EC 3.1.1.5
   1-Acyl-sn-glycero-3-phosphoglycerol (n-C18:1) + H2O → Glycerophosphoglycerol + H+ + octadecenoate (n-C18:1)  (cytosol)
   Genes: BTHUR0012_RS08960 or BTHUR0012_RS23495
   MetaNetX MNXR69346

170. Lysophospholipase L2 (2-acylglycerophosphotidate, n-C12:0), EC 3.1.1.5
   2-dodecanoyl-sn-glycerol 3-phosphate + H2O → laurate + Glycerol 3-phosphate + 2 H+  (cytosol)
   Genes: BTHUR0012_RS23495 or BTHUR0012_RS08960
   MetaNetX MNXR69347

171. Lysophospholipase L2 (2-acylglycerophosphotidate, n-C14:0), EC 3.1.1.5
   2-tetradecanoyl-sn-glycerol 3-phosphate + H2O → Glycerol 3-phosphate + 2 H+ + tetradecanoate (n-C14:0)  (cytosol)
   Genes: BTHUR0012_RS08960 or BTHUR0012_RS23495
   MetaNetX MNXR69348

172. Lysophospholipase L2 (2-acylglycerophosphotidate, n-C14:1), EC 3.1.1.5
   2-tetradec-7-enoyl-sn-glycerol 3-phosphate + H2O → Glycerol 3-phosphate + 2 H+ + tetradecenoate (n-C14:1)  (cytosol)
   Genes: BTHUR0012_RS23495 or BTHUR0012_RS08960
   MetaNetX MNXR69349

173. Lysophospholipase L2 (2-acylglycerophosphotidate, n-C16:0), EC 3.1.1.5
   2-hexadecanoyl-sn-glycerol 3-phosphate + H2O → Glycerol 3-phosphate + 2 H+ + Hexadecanoate (n-C16:0)  (cytosol)
   Genes: BTHUR0012_RS23495 or BTHUR0012_RS08960
   MetaNetX MNXR83224

174. Lysophospholipase L2 (2-acylglycerophosphotidate, n-C16:1), EC 3.1.1.5
   2-hexadec-9-enoyl-sn-glycerol 3-phosphate + H2O → Glycerol 3-phosphate + 2 H+ + Hexadecenoate (n-C16:1)  (cytosol)
   Genes: BTHUR0012_RS08960 or BTHUR0012_RS23495
   MetaNetX MNXR80385

175. Lysophospholipase L2 (2-acylglycerophosphotidate, n-C18:0), EC 3.1.1.5
   2-octadecanoyl-sn-glycerol 3-phosphate + H2O → Glycerol 3-phosphate + 2 H+ + octadecanoate (n-C18:0)  (cytosol)
   Genes: BTHUR0012_RS08960 or BTHUR0012_RS23495
   MetaNetX MNXR83225

176. Lysophospholipase L2 (2-acylglycerophosphotidate, n-C18:1), EC 3.1.1.5
   2-octadec-11-enoyl-sn-glycerol 3-phosphate + H2O → Glycerol 3-phosphate + 2 H+ + octadecenoate (n-C18:1)  (cytosol)
   Genes: BTHUR0012_RS08960 or BTHUR0012_RS23495
   MetaNetX MNXR69352

177. Lysophospholipase L2 (2-acylglycerophosphoethanolamine, n-C12:0), EC 3.1.1.5
   2-Acyl-sn-glycero-3-phosphoethanolamine (n-C12:0) + H2O → laurate + sn-Glycero-3-phosphoethanolamine + H+  (cytosol)
   Genes: BTHUR0012_RS23495 or BTHUR0012_RS08960
   MetaNetX MNXR94217

178. Lysophospholipase L2 (2-acylglycerophosphoethanolamine, n-C14:0), EC 3.1.1.5
   2-Acyl-sn-glycero-3-phosphoethanolamine (n-C14:0) + H2O → sn-Glycero-3-phosphoethanolamine + H+ + tetradecanoate (n-C14:0)  (cytosol)
   Genes: BTHUR0012_RS08960 or BTHUR0012_RS23495
   MetaNetX MNXR3312

179. Lysophospholipase L2 (2-acylglycerophosphoethanolamine, n-C14:1), EC 3.1.1.5
   2-Acyl-sn-glycero-3-phosphoethanolamine (n-C14:1) + H2O → sn-Glycero-3-phosphoethanolamine + H+ + tetradecenoate (n-C14:1)  (cytosol)
   Genes: BTHUR0012_RS23495 or BTHUR0012_RS08960
   MetaNetX MNXR94218

180. Lysophospholipase L2 (2-acylglycerophosphoethanolamine, n-C16:0), EC 3.1.1.5
   2-Acyl-sn-glycero-3-phosphoethanolamine (n-C16:0) + H2O → sn-Glycero-3-phosphoethanolamine + H+ + Hexadecanoate (n-C16:0)  (cytosol)
   Genes: BTHUR0012_RS08960 or BTHUR0012_RS23495
   MetaNetX MNXR69370

181. Lysophospholipase L2 (2-acylglycerophosphoethanolamine, n-C16:1), EC 3.1.1.5
   2-Acyl-sn-glycero-3-phosphoethanolamine (n-C16:1) + H2O → sn-Glycero-3-phosphoethanolamine + H+ + Hexadecenoate (n-C16:1)  (cytosol)
   Genes: BTHUR0012_RS23495 or BTHUR0012_RS08960
   MetaNetX MNXR94219

182. Lysophospholipase L2 (2-acylglycerophosphoethanolamine, n-C18:0), EC 3.1.1.5
   2-Acyl-sn-glycero-3-phosphoethanolamine (n-C18:0) + H2O → sn-Glycero-3-phosphoethanolamine + H+ + octadecanoate (n-C18:0)  (cytosol)
   Genes: BTHUR0012_RS08960 or BTHUR0012_RS23495
   MetaNetX MNXR69371

183. Lysophospholipase L2 (2-acylglycerophosphoethanolamine, n-C18:1), EC 3.1.1.5
   2-Acyl-sn-glycero-3-phosphoethanolamine (n-C18:1) + H2O → sn-Glycero-3-phosphoethanolamine + H+ + octadecenoate (n-C18:1)  (cytosol)
   Genes: BTHUR0012_RS23495 or BTHUR0012_RS08960
   MetaNetX MNXR94220

184. Lysophospholipase L2 (2-acylglycerophosphoglycerol, n-C12:0), EC 3.1.1.5
   2-Acyl-sn-glycero-3-phosphoglycerol (n-C12:0) + H2O → laurate + Glycerophosphoglycerol + H+  (cytosol)
   Genes: BTHUR0012_RS23495 or BTHUR0012_RS08960
   MetaNetX MNXR94221

185. Lysophospholipase L2 (2-acylglycerophosphoglycerol, n-C14:0), EC 3.1.1.5
   2-Acyl-sn-glycero-3-phosphoglycerol (n-C14:0) + H2O → Glycerophosphoglycerol + H+ + tetradecanoate (n-C14:0)  (cytosol)
   Genes: BTHUR0012_RS08960 or BTHUR0012_RS23495
   MetaNetX MNXR94222

186. Lysophospholipase L2 (2-acylglycerophosphoglycerol, n-C14:1), EC 3.1.1.5
   2-Acyl-sn-glycero-3-phosphoglycerol (n-C14:1) + H2O → Glycerophosphoglycerol + H+ + tetradecenoate (n-C14:1)  (cytosol)
   Genes: BTHUR0012_RS23495 or BTHUR0012_RS08960
   MetaNetX MNXR94223

187. Lysophospholipase L2 (2-acylglycerophosphoglycerol, n-C16:0), EC 3.1.1.5
   2-Acyl-sn-glycero-3-phosphoglycerol (n-C16:0) + H2O → Glycerophosphoglycerol + H+ + Hexadecanoate (n-C16:0)  (cytosol)
   Genes: BTHUR0012_RS23495 or BTHUR0012_RS08960
   MetaNetX MNXR94224

188. Lysophospholipase L2 (2-acylglycerophosphoglycerol, n-C16:1), EC 3.1.1.5
   2-Acyl-sn-glycero-3-phosphoglycerol (n-C16:1) + H2O → Glycerophosphoglycerol + H+ + Hexadecenoate (n-C16:1)  (cytosol)
   Genes: BTHUR0012_RS08960 or BTHUR0012_RS23495
   MetaNetX MNXR94225

189. Lysophospholipase L2 (2-acylglycerophosphoglycerol, n-C18:0), EC 3.1.1.5
   2-Acyl-sn-glycero-3-phosphoglycerol (n-C18:0) + H2O → Glycerophosphoglycerol + H+ + octadecanoate (n-C18:0)  (cytosol)
   Genes: BTHUR0012_RS08960 or BTHUR0012_RS23495
   MetaNetX MNXR94226

190. Lysophospholipase L2 (2-acylglycerophosphoglycerol, n-C18:1), EC 3.1.1.5
   2-Acyl-sn-glycero-3-phosphoglycerol (n-C18:1) + H2O → Glycerophosphoglycerol + H+ + octadecenoate (n-C18:1)  (cytosol)
   Genes: BTHUR0012_RS08960 or BTHUR0012_RS23495
   MetaNetX MNXR94227

Subsystem: Glycerophospholipid metabolism